ccme_p (ZOROLOLO/Chroococcidiopsis_GEM): 4-aminobutanoate degradation V
Organism: an organism or community that the file does not name
3 reactions and 1 gene.

- H2O + NAD + L-Glutamate ⇌ H+ + NH3 + NADH + 2-Oxoglutarate in the cytosol. L-Glutamate:NAD+ oxidoreductase (deaminating) (EC 1.4.1.3), encoded by NZ_CP083761_1_5183.
- 2-Oxoglutarate + beta-Alanine ⇌ L-Glutamate + 3-Oxopropanoate in the cytosol. beta-alanine:2-oxoglutarate aminotransferase (EC 2.6.1.19), no gene assigned.
- 2-Oxoglutarate + GABA ⇌ L-Glutamate + 4-Oxobutanoate in the cytosol. 4-Aminobutanoate:2-oxoglutarate aminotransferase (EC 2.6.1.19), no gene assigned.